2702.94 (emmamglass/bacterialvaginosis_interactions): Aminobenzoate degradation
Organism: Gardnerella vaginalis
3 reactions and 3 genes.
The model file names no subsystems; reactions are grouped by the subsystem or pathway that their identifiers have in BiGG, VMH, KEGG or MetaCyc, so a group may be only a fragment of its pathway.
Identifiers like lagg:B0E33_10030 are KEGG genes, often of other species, which seem to stand in for this genome's matching genes.

1. Acylamide aminohydrolase, EC 3.5.1.4
   Benzamide + H2O -> Benzoate + NH3  (cytosol)
   Genes: lagg:B0E33_10030 or vei:Veis_0353

2. nitrosobenzene:NADP+ oxidoreductase, EC 1.7.1.-
   Nitrobenzol + NADPH + H+ <-> Nitrosobenzene + H2O + NADP  (cytosol)
   Genes: ag:AAK26512

3. hydroxylaminobenzene:NADP+ oxidoreductase, EC 1.7.1.-
   NADPH + H+ + Nitrosobenzene <-> N-Hydroxyarylamine + NADP  (cytosol)
   Genes: ag:AAK26512

Genes: lagg:B0E33_10030, vei:Veis_0353, ag:AAK26512